Porphyrin and chlorophyll metabolism in Listeria fleischmannii 1991
Subsystem of 1430899.3 (emmamglass/ProbioticsAndWomensHealth), a genome-scale metabolic model of Listeria fleischmannii 1991. It holds 26 reactions and 32 genes.
The model file names no subsystems; reactions are grouped by the subsystem or pathway that their identifiers have in BiGG, VMH, KEGG or MetaCyc, so a group may be only a fragment of its pathway.
Identifiers like lmon:LMOSLCC2376_1509 are KEGG genes, often of other species, which seem to stand in for this genome's matching genes.

1. (S)-4-Amino-5-oxopentanoate 4,5-aminomutase, EC 5.4.3.8
   L-Glutamate1-semialdehyde <-> 5-Aminolevulinate  (cytosol)
   Genes: lmon:LMOSLCC2376_1509 or lwi:UE46_10505

2. 5-Aminolevulinate hydro-lyase(adding 5-aminolevulinate and, EC 4.2.1.24
   2 5-Aminolevulinate -> Porphobilinogen + 2 H2O + H+  (cytosol)
   Genes: lgz:NCTC10812_01543

3. (4-[2-carboxyethyl]-3-[carboxymethyl]pyrrol-2-yl)methyltransferase (hydrolysing), EC 2.5.1.61, 4.3.1.8
   H2O + 4 Porphobilinogen -> 4 NH3 + Hydroxymethylbilane  (cytosol)
   Genes: lmh:LMHCC_1013

4. Hydroxymethylbilane hydro-lyase(cyclizing), EC 4.2.1.75
   Hydroxymethylbilane <-> H2O + UroporphyrinogenIII  (cytosol)
   Genes: ial:IALB_0540 or lmh:LMHCC_1014

5. Uroporphyrinogen Methyltransferase, EC 2.1.1.107
   UroporphyrinogenIII + 2 S-Adenosyl-L-methionine <-> Precorrin 2 + 2 S-Adenosyl-homocysteine + H+  (cytosol)
   Genes: lgz:NCTC10812_00742

6. S-Adenosyl-L-Methionine:Cobalt-Precorrin-5B (C1)-Methyltransferase, EC 2.1.1.195
   Cobalt-precorrin 5B + S-Adenosyl-L-methionine <-> Cobalt-precorrin 6 + S-Adenosyl-homocysteine + H+  (cytosol)
   Genes: pth:PTH_0951 or fpr:FP2_02770

7. Precorrin 5 <=> Precorrin 6X, EC 2.1.1.152
   Precorrin 5 + H2O + S-Adenosyl-L-methionine <-> Precorrin 6A + S-Adenosyl-homocysteine + Acetate + 2 H+  (cytosol)
   Genes: mbry:B1812_16085

8. S-Adenosyl-L-methionine:uroporphyrin-III C-methyltransferase, EC 1.3.1.76
   NAD + Precorrin 2 <-> NADH + 2 H+ + Sirohydrochlorin  (cytosol)
   Genes: lpd:AYR62_10300

9. Sirohydrochlorin Ferrochelatase, EC 4.99.1.4
   Sirohydrochlorin + Fe2+ <-> Siroheme + 2 H+  (cytosol)
   Genes: shh:ShL2_00550 or lpd:AYR62_10300

10. Anaerobic Cobalt Chelatase, EC 4.99.1.3
   Co2+ + Sirohydrochlorin <-> Cobalt-precorrin 2 + 2 H+  (cytosol)
   Genes: lgo:JCM16774_2166 or kal:KALB_1452

11. Uroporphyrinogen Iii Decarboxylase, EC 4.1.1.37
   4 H+ + UroporphyrinogenIII -> 4 CO2 + CoproporphyrinogenIII  (cytosol)
   Genes: lmj:LMOG_00999

12. Coproporphyrinogen-Iii:S-Adenosyl-L-Methionine Oxidoreductase(Decarboxylating), EC 1.3.98.3, 1.3.99.22
   CoproporphyrinogenIII + 2 S-Adenosyl-L-methionine <-> ProtoporphyrinogenIX + 2 CO2 + 2 L-Methionine + 2 5'-Deoxyadenosine  (cytosol)
   Genes: csr:Cspa_c34350 or bhk:B4U37_15375

13. protoporphyrinogen IX:menaquinone oxidoreductase, EC 1.3.5.3
   ProtoporphyrinogenIX + 3 mql7 <-> Protoporphyrin + 3 Menaquinol  (cytosol)
   Genes: fbl:Fbal_0016

14. FCLT, EC 4.99.1.1
   Protoporphyrin + Fe2+ <-> Heme + 2 H+  (cytosol)
   Genes: acij:JS278_00702 or lmf:LMOf2365_2244

15. Heme O Biosynthesis, EC 2.5.1.-
   Heme + H2O + Farnesyldiphosphate <-> hemeO + PPi + H+  (cytosol)
   Genes: lmf:LMOf2365_2088

16. Magnesium-protoporphyrin IX chelatase, EC 6.6.1.1
   Mg + H2O + ATP + Protoporphyrin <-> Mg-protoporphyrin IX + ADP + Phosphate + 3 H+  (cytosol)
   Genes: mka:MK0192

17. Protoporphyrinogen Oxidase (Ppox), EC 1.3.3.4
   3 O2 + 2 ProtoporphyrinogenIX <-> 6 H2O + 2 Protoporphyrin  (cytosol)
   Genes: lgz:NCTC10812_01985

18. Bilirubin:oxygen oxidoreductase, EC 1.3.3.5
   2 Bilirubin + O2 -> 2 Biliverdin + 2 H2O  (cytosol)
   Genes: pue:FV140_01735

19. Atp-Dependent Ferredoxin:Protochlorophyllide-A 7,8-Oxidoreductase, EC 1.18.-.-, 1.3.7.7
   Protochlorophyllide + H2O + ATP + H+ <-> Chlorophyllide + ADP + Phosphate  (cytosol)
   Genes: cyn:Cyan7425_3939 or paa:Paes_2027

20. Ferroxidase, Iron Ii:Oxygen Oxidoreductase, EC 1.16.3.1
   O2 + 4 H+ + 4 Fe2+ <-> 4 fe3 + 2 H2O  (cytosol)
   Genes: smt:Smal_1283

21. rxn04413, EC 2.7.1.156
   Adenosyl cobinamide + GTP <-> Adenosyl cobinamide phosphate + GDP + H+  (cytosol)
   Genes: adg:Adeg_1704

22. Adenosyl cobinamide phosphate guanyltransferase, EC 2.7.7.62
   GTP + Adenosyl cobinamide phosphate <-> Adenosylcobinamide-GDP + PPi  (cytosol)
   Genes: adg:Adeg_1704

23. Adenosyl cobinamide kinase, EC 2.7.1.156
   Adenosyl cobinamide + ATP <-> Adenosyl cobinamide phosphate + ADP + H+  (cytosol)
   Genes: adg:Adeg_1704

24. RXN-10642, EC 4.1.1.37
   UroporphyrinogenI + 4 H+ -> CoproporphyrinogenI + 4 CO2  (cytosol)
   Genes: lmj:LMOG_00999

25. CobT, EC 2.4.2.21
   Dimethylbenzimidazole + Nicotinate ribonucleotide <-> alpha-Ribazole 5'-phosphate + H+ + Niacin  (cytosol)
   Genes: bpsa:BBU_1201

26. alpha-ribazole 5-phosphate phosphatase, EC 3.1.3.73
   H2O + alpha-Ribazole 5'-phosphate -> alpha-Ribazole + Phosphate  (cytosol)
   Genes: lot:AXF11_05670 or thep:DYI95_010310 or csx:CSING_09555